AGORA2 Salmonella enterica subsp enterica serovar Montevideo str 413180: Pyrimidine catabolism
Organism: Salmonella enterica subsp enterica serovar Montevideo str 413180
16 reactions and 20 genes.

1. ATP:2-deoxy-5-hydroxymethylcytidine-5-diphosphate phosphotransferase (2DOHMC5DPT)
   2-Deoxy-5-hydroxymethylcytidine-5-diphosphate + ATP <=> 2-Deoxy-5-hydroxymethylcytidine-5-triphosphate + ADP  (cytosol)
   Genes: WP_000963846.1

2. Cytosine Deaminase (CSND), EC 3.5.4.1
   cytosine + H2O + H+ => Ammonium + uracil  (cytosol)
   Genes: WP_001180672.1 or QX48_RS07255

3. Pyrimidine-Nucleoside Phosphorylase (Uracil) (PYNP2r), EC 2.4.2.2, 2.4.2.3
   phosphate + Uridine <=> alpha-D-Ribose 1-phosphate + uracil  (cytosol)
   Genes: WP_001182428.1 or QX48_RS10565 or WP_000045169.1

4. dCTP aminohydrolase (dUMP-forming) (DCTPAH)
   dCTP + 2 H2O => dUMP + Ammonium + Diphosphate  (cytosol)
   Genes: QX48_RS14700 or WP_000553526.1

5. 5-Nucleotidase (dUMP) (NTD1), EC 3.1.3.5, 3.1.3.89
   dUMP + H2O => Deoxyuridine + phosphate  (cytosol)
   Genes: (QX48_RS10115 or QX48_RS21595) or QX48_RS11630

6. Dihydropyrimidinase (5, 6-Dihydrouracil) (DHPM1), EC 3.5.2.2
   5,6-dihydrouracil + H2O => N-carbamoyl-beta-alaninate + H+  (cytosol)
   Genes: QX48_RS00695

7. Dihydropyrimidinase (Dihydrothymine) (DHPM2), EC 3.5.2.2
   5,6-dihydrothymine + H2O => 3-Ureidoisobutyrate + H+  (cytosol)
   Genes: QX48_RS00695

8. DUTP Diphosphatase (DUTPDP), EC 3.6.1.-, 3.6.1.23, 3.6.1.9
   dUTP + H2O => dUMP + H+ + Diphosphate  (cytosol)
   Genes: (WP_000976078.1 or QX48_RS14065) or (WP_001528832.1 or WP_001281933.1 or QX48_RS13530)

9. 5-Methylcytosine aminohydrolase (MCSNAH1r), EC 3.5.4.1
   5-Methylcytosine + H2O + H+ => Ammonium + Thymine  (cytosol)
   Genes: QX48_RS07255 or WP_001180672.1

10. Thymidine Phosphorylase (TMDPP), EC 2.4.2.2, 2.4.2.4
   phosphate + Thymidine <=> 2-Deoxy-D-ribose 1-phosphate + Thymine  (cytosol)
   Genes: QX48_RS21905 or WP_000477840.1

11. 5-Nucleotidase (UMP) (NTD2), EC 3.1.3.5
   H2O + UMP => phosphate + Uridine  (cytosol)
   Genes: QX48_RS10115 or QX48_RS21595

12. 5-Nucleotidase (dCMP) (NTD3), EC 3.1.3.5, 3.1.3.89
   dCMP + H2O => Deoxycytidine + phosphate  (cytosol)
   Genes: QX48_RS10115 or QX48_RS21595

13. Deoxycytidine Deaminase (DCYTD), EC 3.5.4.5
   Deoxycytidine + H2O + H+ => Deoxyuridine + Ammonium  (cytosol)
   Genes: (WP_000553526.1 or QX48_RS14700) or QX48_RS08950

14. 5-Nucleotidase (CMP) (NTD4), EC 3.1.3.5, 3.1.3.91
   CMP + H2O => Cytidine + phosphate  (cytosol)
   Genes: QX48_RS21595 or QX48_RS10115

15. Cytidine Deaminase (CYTD), EC 3.5.4.5
   Cytidine + H2O + H+ => Ammonium + Uridine  (cytosol)
   Genes: (WP_000553526.1 or QX48_RS14700) or QX48_RS08950

16. 5-Nucleotidase (dTMP) (NTD5), EC 3.1.3.35, 3.1.3.5, 3.1.3.89
   dTMP + H2O => phosphate + Thymidine  (cytosol)
   Genes: QX48_RS10115 or QX48_RS21595